1284663.3 (emmamglass/PATHGENN): Chloroalkane and chloroalkene degradation
Organism: Lactiplantibacillus plantarum ZJ316
7 reactions and 17 genes.
The model file names no subsystems; reactions are grouped by the subsystem or pathway that their identifiers have in BiGG, VMH, KEGG or MetaCyc, so a group may be only a fragment of its pathway.
Identifiers like bxe:Bxe_A0172 are KEGG genes, often of other species, which seem to stand in for this genome's matching genes.

reaction | equation | compartment | EC | gene rule | PMID
Chloroacetaldehyde:NAD+ oxidoreductase | 2-Chloroethanal + H2O + NAD <=> Chloroacetic acid + NADH + 2 H+ | cytosol | 1.2.1.-, 1.2.1.3 | bxe:Bxe_A0172 | -
Reduced Ferredoxin:Acetylene Oxidoreductase (Atp-Hydrolysing) | Ethyne + H2O + ATP + H+ + Reducedferredoxin <=> Ethylene + ADP + Phosphate + Oxidizedferredoxin | cytosol | 1.18.6.1 | cle:Clole_0452 or cew:EKH84_20865 | -
cis-1,3-Dichloropropene chlorohydrolase | cis-1,3-Dichloropropene + H2O <=> H+ + Cl- + cis-3-Chloro-2-propene-1-ol | cytosol | 3.8.1.5 | pmes:FX988_00712 | -
1,2-Dichloroethane halidohydrolase | Dutch liquid + H2O <=> 2-Chloroethanol + H+ + Cl- | cytosol | 3.8.1.5 | pmes:FX988_00712 | -
trans-1,3-Dichloropropene chlorohydrolase | trans-1,3-Dichloropropene + H2O <=> trans-3-Chloro-2-propene-1-ol + H+ + Cl- | cytosol | 3.8.1.5 | pmes:FX988_00712 | -
cis-3-Chloro-2-propene-1-ol:NAD+ oxidoreductase | cis-3-Chloro-2-propene-1-ol + NAD <=> cis-3-Chloroallyl aldehyde + NADH + H+ | cytosol | 1.1.1.1 | lpt:zj316_0522 or btro:FJR70_10400 or lpj:JDM1_0090 or wei:EQG49_11970 or lpj:JDM1_1399 or lpj:JDM1_2308 or lpl:lp_1665 or lpt:zj316_0295 or btm:MC28_2655 or lps:LPST_C0068 or lpl:lp_3662 or lros:LROSL1_0248 or reh:H16_B1699 | -
rxn06890 | H2O + cis-3-Chloroallyl aldehyde => cis-3-Chloroacrylic acid + 3 H+ | cytosol | 1.2.1.3 | bxe:Bxe_A0172 | -

Genes: lpt:zj316_0522, btro:FJR70_10400, lpj:JDM1_0090, wei:EQG49_11970, lpj:JDM1_1399, lpj:JDM1_2308, lpl:lp_1665, lpt:zj316_0295, btm:MC28_2655, lps:LPST_C0068, lpl:lp_3662, lros:LROSL1_0248, reh:H16_B1699, bxe:Bxe_A0172, cle:Clole_0452, cew:EKH84_20865, pmes:FX988_00712